nanno_CCMP537_no_underscores (svooss/iSO1949_N_oceanica-GEM): beta-Alanine metabolism
Organism: an organism or community that the file does not name
6 reactions and 8 genes.

- 5-Methylthioadenosine + H+ + Spermine <-> S-Adenosylmethioninamine + Spermidine in the H. S-adenosylmethioninamine:spermidine 3-aminopropyltransferase (EC 2.5.1.16, 2.5.1.22), encoded by evm.model.NODE_804_length_52970_cov_34.062695.8.
- Anserine + H2O -> beta-Alanine + N(pai)-Methyl-L-histidine in the cytoplasm. beta-Alanine dipeptidase (EC 3.4.13.20, 3.4.13.5), encoded by NSV4U004328.m.21324 or evm.model.NODE_7352_length_17219_cov_54.972763.3.
- beta-Alanine + ATP + (R)-Pantoate -> AMP + 2 H+ + (R)-Pantothenate + Diphosphate in the cytoplasm. pantoate---beta-alanine ligase (EC 6.3.2.1), encoded by NSV4U004817.m.22110 or NSV4U021866.m.39139.
- 1,3-Diaminopropane + H2O + O2 -> beta-Aminopropion aldehyde + Hydrogen peroxide + Ammonium in the H. primary-amine oxidase, encoded by NSV4U000471.m.14811. Closed in the default model.
- beta-Aminopropion aldehyde + H2O + NAD+ -> beta-Alanine + 2 H+ + NADH in the H. 3-aminopropanal:NAD+ oxidoreductase, encoded by evm.model.NODE_13267_length_38606_cov_34.764957.8.
- FAD + Propanoyl-CoA <-> FADH2 + Propenoyl-CoA in the mitochondrion. Propanoyl-CoA:(acceptor) 2,3-oxidoreductase (EC 1.3.8.7), encoded by evm.model.NODE_13931_length_76375_cov_32.742809.3.